# beta-Lactam resistance - Sphingobium sp. RSMS
KEGG pathway sprs01501
Organism: Sphingobium sp. RSMS (Prokaryotes > Bacteria > Alphaproteobacteria > Sphingobium)
The steps and any description are KEGG's general ones. This genome's genes are matched to them by orthology.
Only part of this genome's gene assignments is listed here.
Class: Human Diseases > Drug resistance: antimicrobial

Interactions and regulation (reference wiring, genes placed by orthology):
  bla inhibits beta-Lactam antibiotics.
  beta-Lactam antibiotics inhibits mrdA and EGM87_00835 [acrB].

Genes:
  nagZ (EGM87_10875): beta-N-acetylhexosaminidase [K01207; EC 3.2.1.52]
  mrdA (EGM87_06545): penicillin-binding protein 2 [K05515; EC 3.4.16.4]
  bla (EGM87_19095): metallo-beta-lactamase class B [K17837; EC 3.5.2.6]
  EGM87_00835: efflux RND transporter permease subunit [K18138]
